L-phenylalanine biosynthesis I in an organism or community that the file does not name
Subsystem of gapseq_com (YunliEricHsieh/IMIC), a genome-scale metabolic model of an organism or community that the file does not name. It holds 9 reactions and 49 genes.
The model file names no subsystems; reactions are grouped by the subsystem or pathway that their identifiers have in BiGG, VMH, KEGG or MetaCyc, so a group may be only a fragment of its pathway.

- H+-c0 + Pretyrosine-c0 => CO2-c0 + L-Phenylalanine-c0 + H2O-c0 in the c 8. L-arogenate hydro-lyase (decarboxylating; L-phenylalanine-forming), encoded by HLX50_00990.
- 2-Oxoglutarate-c0 + L-Phenylalanine-c0 => Phenylpyruvate-c0 + L-Glutamate-c0 in the c 8. L-Phenylalanine:2-oxoglutarate aminotransferase, encoded by HLX50_21145.
- Phenylpyruvate-c0 + L-Glutamate-c0 => 2-Oxoglutarate-c0 + L-Phenylalanine-c0 in the c 8. L-Phenylalanine:2-oxoglutarate aminotransferase, encoded by HLX50_08465 or HLX50_19205.
- 2-Oxoglutarate-c0 + L-Tryptophan-c0 => Indolepyruvate-c0 + L-Glutamate-c0 in the c 8. L-Tryptophan:2-oxoglutarate aminotransferase, no gene assigned.
- Indolepyruvate-c0 + L-Glutamate-c0 => 2-Oxoglutarate-c0 + L-Tryptophan-c0 in the c 8. L-Tryptophan:2-oxoglutarate aminotransferase, encoded by HLX50_04925.
- 2-Oxoglutarate-c0 + 5-Hydroxy-L-tryptophan-c0 => 5-Hydroxyindolepyruvate-c0 + L-Glutamate-c0 in the c 8. 5-Hydroxy-L-tryptophan:2-oxoglutarate aminotransferase, encoded by (HLX50_01275 and (HLX50_02025 or HLX50_02140 or HLX50_04245 or HLX50_05355 or HLX50_06070 or HLX50_08055 or HLX50_08315 or HLX50_08810 or HLX50_09540 or HLX50_09770 or HLX50_09775 or HLX50_09810 or HLX50_10420 or HLX50_10870 or HLX50_11865 or HLX50_12035 or HLX50_12590 or HLX50_12600 or HLX50_12605 or HLX50_12615 or HLX50_12620 or HLX50_12630 or HLX50_12875 or HLX50_12880 or HLX50_16200 or HLX50_18945 or HLX50_19225 or HLX50_20600 or HLX50_20680 or HLX50_20705 or HLX50_22920 or HLX50_24185 or HLX50_24845) and (HLX50_04175 or HLX50_10145 or HLX50_21100) and HLX50_04790 and HLX50_12595 and HLX50_20985) or HLX50_10275.
- 5-Hydroxyindolepyruvate-c0 + L-Glutamate-c0 => 2-Oxoglutarate-c0 + 5-Hydroxy-L-tryptophan-c0 in the c 8. 5-Hydroxy-L-tryptophan:2-oxoglutarate aminotransferase, encoded by HLX50_19445.
- Chorismate-c0 => Prephenate-c0 in the c 8. Chorismate pyruvatemutase, encoded by HLX50_22350.
- H+-c0 + Prephenate-c0 => CO2-c0 + Phenylpyruvate-c0 + H2O-c0 in the c 8. prephenate hydro-lyase (decarboxylating; phenylpyruvate-forming), encoded by HLX50_10805.